Pathway: Homologous recombination - Rhodoferax sp. BAB1
KEGG pathway rhob03440
Organism: Rhodoferax sp. BAB1 (Prokaryotes > Bacteria > Betaproteobacteria > Rhodoferax)
Projected from a reference pathway through KEGG orthologs, so not all of it need apply to this organism.
Only part of this genome's gene assignments is listed here.
Class: Genetic Information Processing > Replication and repair

Genes
pnp (HTY51_10670): polyribonucleotide nucleotidyltransferase [K00962; EC 2.7.7.8]
ruvC (HTY51_13970): crossover junction endodeoxyribonuclease RuvC [K01159; EC 3.1.21.10]
dnaB (HTY51_09095): replicative DNA helicase [K02314; EC 5.6.2.3]
polA (HTY51_04030): DNA polymerase I [K02335; EC 2.7.7.7]
dnaE (HTY51_05610): DNA polymerase III subunit alpha [K02337; EC 2.7.7.7]
HTY51_07725: DNA polymerase III subunit chi [K02339; EC 2.7.7.7]
HTY51_09120: 3'-5' exonuclease [K02342; EC 2.7.7.7]
dnaX (HTY51_06040): DNA polymerase III subunit gamma/tau [K02343; EC 2.7.7.7]
priB (HTY51_09110): primosomal replication protein N [K02686]
ssb (HTY51_17295): single-strand DNA-binding protein [K03111]
ruvB (HTY51_00675): holliday junction DNA helicase RuvB [K03551; EC 5.6.2.4]
recA (HTY51_16950): recombination protein RecA [K03553]
recX (HTY51_16955): regulatory protein [K03565]
recO (HTY51_03500): DNA repair protein RecO (recombination protein O) [K03584]
recN (HTY51_02005): DNA repair protein RecN (Recombination protein N) [K03631]
recQ (HTY51_16040): ATP-dependent DNA helicase RecQ [K03654; EC 5.6.2.4]
recG (HTY51_14870): ATP-dependent DNA helicase RecG [K03655; EC 5.6.2.4]
priA (HTY51_18095): primosomal protein N' (replication factor Y) (superfamily II helicase) [K04066; EC 5.6.2.4]
recR (HTY51_06050): recombination protein RecR [K06187]
recJ (HTY51_12300): single-stranded-DNA-specific exonuclease [K07462; EC 3.1.-.-]
